# L-glutamate metabolism II (SMP0646579)

Organism: Escherichia coli (strain UTI89 / UPEC)
Category: Metabolite Pathway / Metabolic
Propagated by homology from SMP0001900